# Sulfur cycle - Tarenaya hassleriana (spider flower)
KEGG pathway thj01320
Organism: Tarenaya hassleriana (spider flower) (Eukaryotes > Plants > Eudicots > Caper family)
Projected from a reference pathway through KEGG orthologs, so not all of it need apply to this organism.
Class: Pathway map

Assimilatory sulfate reduction, plants, sulfate => H2S (module M00987, complete in this genome)
Step 1: Sulfate => Adenylyl sulfate. ATP + Sulfate <=> Diphosphate + Adenylyl sulfate (R00529, EC 2.7.7.4). Catalysed by 3'-phosphoadenosine 5'-phosphosulfate synthase: 104801107, 104804720, 104805012, 104808578, 104811388.
Step 2: Adenylyl sulfate => Sulfite. AMP + Sulfite + Glutathione disulfide <=> Adenylyl sulfate + 2 Glutathione (R05717, EC 1.8.4.9). Catalysed by adenylyl-sulfate reductase (glutathione): 104806307, 104809496, 104818752.
Step 3: Sulfite => Hydrogen sulfide. Hydrogen sulfide + 6 Oxidized ferredoxin + 3 H2O <=> Sulfite + 6 Reduced ferredoxin + 6 H+ (R00859, EC 1.8.7.1). Catalysed by sulfite reductase (ferredoxin): 104816457.

Further reactions
  Adenylyl sulfate => 3'-Phosphoadenylyl sulfate. ATP + Adenylyl sulfate <=> ADP + 3'-Phosphoadenylyl sulfate (R00509, EC 2.7.1.25). Catalysed by adenylylsulfate kinase: 104807216, 104819529, 104820774, 104821201, 104824878; 3'-phosphoadenosine 5'-phosphosulfate synthase: 104801107, 104804720, 104805012, 104808578, 104811388.
  Hydrogen sulfide => L-Cysteine. O-Acetyl-L-serine + Hydrogen sulfide <=> L-Cysteine + Acetate (R00897, EC 2.5.1.47). Catalysed by cysteine synthase: 104802331, 104804118, 104808550, 104809766, 104815696, 104818648, 104818649, 104821094, 104821690, 104822269; L-3-cyanoalanine synthase/ cysteine synthase: 104802038, 104817302.

Modules complete in this genome
  Cysteine biosynthesis, serine => cysteine (M00021)
  Assimilatory sulfate reduction, plants, sulfate => H2S (M00987)
